adenosylcobinamide-GDP salvage from cobinamide I in an organism or community that the file does not name
Subsystem of ecoli_k12-draft (kshitijtandon/fisabio-gapseq-workshop), a genome-scale metabolic model of an organism or community that the file does not name. It holds 7 reactions and 2 genes.

- ATP + Cob(I)yrinate diamide <-> Triphosphate + Adenosyl cobyrinate diamide in the cytosol. ATP:cob(I)yrinic acid-a,c-diamide Cobeta-adenosyltransferase (EC 2.5.1.17), encoded by NP_415786.1.
- ATP + Cobinamide <-> Triphosphate + Adenosyl cobinamide in the cytosol. ATP:cobinamide Cobeta-adenosyltransferase (EC 2.5.1.17), encoded by NP_415786.1.
- ATP + Cbl <-> Triphosphate + Calomide in the cytosol. ATP:cob(I)alamin Co-beta-adenosyltransferase (EC 2.5.1.17), encoded by NP_415786.1.
- ATP + Adenosyl cobinamide -> H+ + ADP + Adenosyl cobinamide phosphate in the cytosol. Adenosyl cobinamide kinase (EC 2.7.1.156), encoded by NP_416497.1. KEGG R05221; MetaNetX MNXR95465.
- GTP + Adenosyl cobinamide phosphate <-> PPi + Adenosylcobinamide-GDP in the cytosol. Adenosyl cobinamide phosphate guanyltransferase (EC 2.7.7.62), encoded by NP_416497.1. KEGG R05222; MetaNetX MNXR95216.
- GTP + Adenosyl cobinamide -> H+ + GDP + Adenosyl cobinamide phosphate in the cytosol. rxn04413 (EC 2.7.1.156), encoded by NP_416497.1. KEGG R06558; MetaNetX MNXR110348.
- H2O + ATP + Cbl -> PPi + Phosphate + H+ + Calomide in the cytosol. cob(I)alamin adenosyltransferase (EC 2.5.1.17), encoded by NP_415786.1.